One subsystem of CH8-bin.7 (IdunBurgos/Enrichment_cultures_GEM_analysis), a genome-scale metabolic model of an organism or community that the file does not name: 85 reactions and 22 genes.
The model file names no subsystems; reactions are grouped by the subsystem or pathway that their identifiers have in BiGG, VMH, KEGG or MetaCyc, so a group may be only a fragment of its pathway.

1. 1,2 diacylglycerol transport via flipping (periplasm to cytoplasm, n-C12:0)
   1,2-Diacyl-sn-glycerol (didodecanoyl, n-C12:0) [periplasm] => 1,2-Diacyl-sn-glycerol (didodecanoyl, n-C12:0) [cytosol]

2. 1,2 diacylglycerol transport via flipping (periplasm to cytoplasm, n-C14:0)
   1,2-Diacyl-sn-glycerol (ditetradecanoyl, n-C14:0) [periplasm] => 1,2-Diacyl-sn-glycerol (ditetradecanoyl, n-C14:0) [cytosol]

3. 1,2 diacylglycerol transport via flipping (periplasm to cytoplasm, n-C14:1)
   1,2-Diacyl-sn-glycerol (ditetradec-7-enoyl, n-C14:1) [periplasm] => 1,2-Diacyl-sn-glycerol (ditetradec-7-enoyl, n-C14:1) [cytosol]

4. 1,2 diacylglycerol transport via flipping (periplasm to cytoplasm, n-C16:0)
   1,2-Diacyl-sn-glycerol (dihexadecanoyl, n-C16:0) [periplasm] => 1,2-Diacyl-sn-glycerol (dihexadecanoyl, n-C16:0) [cytosol]

5. 1,2 diacylglycerol transport via flipping (periplasm to cytoplasm, n-C16:1)
   1,2-Diacyl-sn-glycerol (dihexadec-9-enoyl, n-C16:1) [periplasm] => 1,2-Diacyl-sn-glycerol (dihexadec-9-enoyl, n-C16:1) [cytosol]

6. 1,2 diacylglycerol transport via flipping (periplasm to cytoplasm, n-C18:0)
   1,2-Diacyl-sn-glycerol (dioctadecanoyl, n-C18:0) [periplasm] => 1,2-Diacyl-sn-glycerol (dioctadecanoyl, n-C18:0) [cytosol]

7. 1,2 diacylglycerol transport via flipping (periplasm to cytoplasm, n-C18:1)
   1,2-Diacyl-sn-glycerol (dioctadec-11-enoyl, n-C18:1) [periplasm] => 1,2-Diacyl-sn-glycerol (dioctadec-11-enoyl, n-C18:1) [cytosol]

8. 2-Acyl-sn-glycero-3-phosphoethanolamine (n-C12:0) transporter via facilitated diffusion (periplasm)
   2-Acyl-sn-glycero-3-phosphoethanolamine (n-C12:0) [periplasm] => 2-Acyl-sn-glycero-3-phosphoethanolamine (n-C12:0) [cytosol]

9. 2-Acyl-sn-glycero-3-phosphoethanolamine (n-C14:1) transporter via facilitated diffusion (periplasm)
   2-Acyl-sn-glycero-3-phosphoethanolamine (n-C14:1) [periplasm] => 2-Acyl-sn-glycero-3-phosphoethanolamine (n-C14:1) [cytosol]

10. 2-Acyl-sn-glycero-3-phosphoglycerol (n-C12:0) transporter via facilitated diffusion (periplasm)
   2-Acyl-sn-glycero-3-phosphoglycerol (n-C12:0) [periplasm] => 2-Acyl-sn-glycero-3-phosphoglycerol (n-C12:0) [cytosol]

11. 2-Acyl-sn-glycero-3-phosphoglycerol (n-C14:0) transporter via facilitated diffusion (periplasm)
   2-Acyl-sn-glycero-3-phosphoglycerol (n-C14:0) [periplasm] => 2-Acyl-sn-glycero-3-phosphoglycerol (n-C14:0) [cytosol]

12. 2-Acyl-sn-glycero-3-phosphoglycerol (n-C14:1) transporter via facilitated diffusion (periplasm)
   2-Acyl-sn-glycero-3-phosphoglycerol (n-C14:1) [periplasm] => 2-Acyl-sn-glycero-3-phosphoglycerol (n-C14:1) [cytosol]

13. 2-Acyl-sn-glycero-3-phosphoglycerol (n-C16:0) transporter via facilitated diffusion (periplasm)
   2-Acyl-sn-glycero-3-phosphoglycerol (n-C16:0) [periplasm] => 2-Acyl-sn-glycero-3-phosphoglycerol (n-C16:0) [cytosol]

14. 2-Acyl-sn-glycero-3-phosphoglycerol (n-C16:1) transporter via facilitated diffusion (periplasm)
   2-Acyl-sn-glycero-3-phosphoglycerol (n-C16:1) [periplasm] => 2-Acyl-sn-glycero-3-phosphoglycerol (n-C16:1) [cytosol]

15. 2-Acyl-sn-glycero-3-phosphoglycerol (n-C18:0) transporter via facilitated diffusion (periplasm)
   2-Acyl-sn-glycero-3-phosphoglycerol (n-C18:0) [periplasm] => 2-Acyl-sn-glycero-3-phosphoglycerol (n-C18:0) [cytosol]

16. 2-Acyl-sn-glycero-3-phosphoglycerol (n-C18:1) transporter via facilitated diffusion (periplasm)
   2-Acyl-sn-glycero-3-phosphoglycerol (n-C18:1) [periplasm] => 2-Acyl-sn-glycero-3-phosphoglycerol (n-C18:1) [cytosol]

17. Acetaldehyde reversible transport (periplasm)
   Acetaldehyde [periplasm] <=> Acetaldehyde [cytosol]
   Genes: none (spontaneous)

18. Adenine transport via proton symport (reversible) (periplasm)
   Adenine [periplasm] + H+ [periplasm] => Adenine [cytosol] + H+ [cytosol]
   Genes: gene777

19. D-alanyl-D-alanine (DalaDala) transport via ABC system (periplasm)
   D-Alanyl-D-alanine [periplasm] + ATP [cytosol] + H2O [cytosol] => ADP [cytosol] + D-Alanyl-D-alanine [cytosol] + H+ [cytosol] + Phosphate [cytosol]
   Genes: gene352

20. L-arginine transport via ABC system (periplasm), EC 3.6.3.21
   L-Arginine [periplasm] + ATP [cytosol] + H2O [cytosol] => ADP [cytosol] + L-Arginine [cytosol] + H+ [cytosol] + Phosphate [cytosol]
   Genes: gene210

21. Arginine/ornithine antiporter (periplasm)
   L-Arginine [periplasm] + Ornithine [cytosol] <=> L-Arginine [cytosol] + Ornithine [periplasm]

22. Ornithine transport via ABC system (periplasm), EC 3.6.3.21
   ATP [cytosol] + H2O [cytosol] + Ornithine [periplasm] => ADP [cytosol] + H+ [cytosol] + Ornithine [cytosol] + Phosphate [cytosol]
   Genes: gene337

23. Butanol transport via proton symport (periplasm)
   Butanol [periplasm] + H+ [periplasm] => Butanol [cytosol] + H+ [cytosol]

24. Cadmium (Cd+2) transport out via proton antiport (periplasm)
   Cadmium [cytosol] + H+ [periplasm] + Potassium [periplasm] => Cadmium [periplasm] + H+ [cytosol] + Potassium [cytosol]
   Genes: gene206

25. L-Cysteinylglycine (Cys-Gly) transport via ABC system (periplasm)
   ATP [cytosol] + Cys Gly [periplasm] + H2O [cytosol] => ADP [cytosol] + Cys Gly [cytosol] + H+ [cytosol] + Phosphate [cytosol]
   Genes: gene352

26. CO2 transporter via diffusion (periplasm)
   CO2 [periplasm] <=> CO2 [cytosol]
   Genes: none (spontaneous)

27. Cobalt transport out via proton antiporter (periplasm)
   Co2+ [cytosol] + H+ [periplasm] + Potassium [periplasm] => Co2+ [periplasm] + H+ [cytosol] + Potassium [cytosol]
   Genes: gene206

28. L-cysteine export via ABC system (cytoplasm to periplasm), EC 3.6.3.21
   ATP [cytosol] + L-Cysteine [cytosol] + H2O [cytosol] => ADP [cytosol] + L-Cysteine [periplasm] + H+ [cytosol] + Phosphate [cytosol]
   Genes: gene291 or gene341

29. Co transport via diffusion (periplasm to cytosol)
   Carbon monoxide [periplasm] <=> Carbon monoxide [cytosol]
   Genes: none (spontaneous)

30. M-diaminopimelic acid ABC transport (periplasm)
   Meso-2,6-Diaminoheptanedioate [periplasm] + ATP [cytosol] + H2O [cytosol] => Meso-2,6-Diaminoheptanedioate [cytosol] + ADP [cytosol] + H+ [cytosol] + Phosphate [cytosol]

31. Ethanol reversible transport via diffusion (periplasm)
   Ethanol [periplasm] <=> Ethanol [cytosol]
   Genes: none (spontaneous)

32. Iron(II) transport out via antiport (periplasm)
   Fe2+ [cytosol] + H+ [periplasm] + Potassium [periplasm] => Fe2+ [periplasm] + H+ [cytosol] + Potassium [cytosol]
   Genes: gene206

33. Enterochelin transport2 via ABC system periplasm
   ATP [cytosol] + Enterochelin [cytosol] + H2O [cytosol] => ADP [cytosol] + Enterochelin [periplasm] + H+ [cytosol] + Phosphate [cytosol]
   Genes: gene520

34. Sn-glycerol-3-phosphoethanolamine transport via ABC system (periplasm)
   ATP [cytosol] + Sn-Glycero-3-phosphoethanolamine [periplasm] + H2O [cytosol] => ADP [cytosol] + Sn-Glycero-3-phosphoethanolamine [cytosol] + H+ [cytosol] + Phosphate [cytosol]
   Genes: gene1081 or gene739

35. Sn-glycerol-3-phosphoglycerol transport via ABC system (periplasm)
   ATP [cytosol] + Glycerophosphoglycerol [periplasm] + H2O [cytosol] => ADP [cytosol] + Glycerophosphoglycerol [cytosol] + H+ [cytosol] + Phosphate [cytosol]
   Genes: gene1081 or gene739

36. D-galactose transport via ABC system (periplasm), EC 3.6.3.17
   ATP [cytosol] + D-Galactose [periplasm] + H2O [cytosol] => ADP [cytosol] + D-Galactose [cytosol] + H+ [cytosol] + Phosphate [cytosol]
   Genes: (gene563 and gene566) or (gene564 and gene565) or (gene563 and gene564 and gene565)

37. D-Glucosamine 6-phosphate transport via phosphate antiport (periplasm)
   D-Glucosamine 6-phosphate [periplasm] + 2 Phosphate [cytosol] => D-Glucosamine 6-phosphate [cytosol] + 2 Phosphate [periplasm]

38. D-glucose transport via ABC system (periplasm), EC 3.6.3.17
   ATP [cytosol] + D-Glucose [periplasm] + H2O [cytosol] => ADP [cytosol] + D-Glucose [cytosol] + H+ [cytosol] + Phosphate [cytosol]
   Genes: (gene563 and gene566) or (gene564 and gene565) or (gene563 and gene564 and gene565)

39. L-glutamine transport via ABC system (periplasm), EC 3.6.3.21
   ATP [cytosol] + L-Glutamine [periplasm] + H2O [cytosol] => ADP [cytosol] + L-Glutamine [cytosol] + H+ [cytosol] + Phosphate [cytosol]
   Genes: gene210

40. Sn-Glycerol 3-phosphate transport via ABC system (periplasm), EC 3.6.3.20
   ATP [cytosol] + Glycerol 3-phosphate [periplasm] + H2O [cytosol] => ADP [cytosol] + Glycerol 3-phosphate [cytosol] + H+ [cytosol] + Phosphate [cytosol]
   Genes: gene1081 or gene739

41. Glycerol transport via channel (periplasm)
   Glycerol [cytosol] <=> Glycerol [periplasm]
   Genes: none (spontaneous)

42. H2O transport via diffusion (periplasm)
   H2O [periplasm] <=> H2O [cytosol]
   Genes: none (spontaneous)

43. Hydrogen transport diffusion (periplasm)
   Hydrogen [periplasm] <=> Hydrogen [cytosol]
   Genes: none (spontaneous)

44. Hypoxanthine transport (periplasm)
   Hypoxanthine [periplasm] <=> Hypoxanthine [cytosol]

45. L-lysine transport via ABC system (periplasm), EC 3.6.3.21
   ATP [cytosol] + H2O [cytosol] + L-Lysine [periplasm] => ADP [cytosol] + H+ [cytosol] + L-Lysine [cytosol] + Phosphate [cytosol]
   Genes: gene210 or gene337

46. L-Lyxose transport via proton symport (periplasm)
   H+ [periplasm] + L-Lyxose [periplasm] => H+ [cytosol] + L-Lyxose [cytosol]

47. Maltohexaose transport via ABC system (periplasm)
   ATP [cytosol] + H2O [cytosol] + Maltohexaose [periplasm] => ADP [cytosol] + H+ [cytosol] + Maltohexaose [cytosol] + Phosphate [cytosol]
   Genes: gene1081

48. Maltose transport via ABC system (periplasm), EC 3.6.3.19
   ATP [cytosol] + H2O [cytosol] + Maltose [periplasm] => ADP [cytosol] + H+ [cytosol] + Maltose [cytosol] + Phosphate [cytosol]
   Genes: gene1081

49. Melibiose transport in via symport (periplasm)
   H+ [periplasm] + Melibiose [periplasm] => H+ [cytosol] + Melibiose [cytosol]
   Genes: gene1306

50. L-methionine transport via ABC system (periplasm)
   ATP [cytosol] + H2O [cytosol] + L-Methionine [periplasm] => ADP [cytosol] + H+ [cytosol] + L-Methionine [cytosol] + Phosphate [cytosol]
   Genes: gene134 or gene135 or (gene133 and gene135)

51. Nicotinic acid uptake (periplasm)
   Nicotinate [periplasm] => Nicotinate [cytosol]

52. Nickel transport out via antiport (periplasm)
   H+ [periplasm] + Potassium [periplasm] + Nickel [cytosol] => H+ [cytosol] + Potassium [cytosol] + Nickel [periplasm]
   Genes: gene206

53. Phosphatidate transport via ABC system (n-C12:0, periplasm)
   ATP [cytosol] + H2O [cytosol] + 1,2-didodecanoyl-sn-glycerol 3-phosphate [cytosol] => ADP [cytosol] + H+ [cytosol] + 1,2-didodecanoyl-sn-glycerol 3-phosphate [periplasm] + Phosphate [cytosol]
   Genes: gene519

54. Phosphatidate transport via ABC system (n-C14:0, periplasm)
   ATP [cytosol] + H2O [cytosol] + 1,2-ditetradecanoyl-sn-glycerol 3-phosphate [cytosol] => ADP [cytosol] + H+ [cytosol] + 1,2-ditetradecanoyl-sn-glycerol 3-phosphate [periplasm] + Phosphate [cytosol]
   Genes: gene519

55. Phosphatidate transport via ABC system (n-C14:1, periplasm)
   ATP [cytosol] + H2O [cytosol] + 1,2-ditetradec-7-enoyl-sn-glycerol 3-phosphate [cytosol] => ADP [cytosol] + H+ [cytosol] + 1,2-ditetradec-7-enoyl-sn-glycerol 3-phosphate [periplasm] + Phosphate [cytosol]
   Genes: gene519

56. Phosphatidate transport via ABC system (n-C16:0, periplasm)
   ATP [cytosol] + H2O [cytosol] + 1,2-dihexadecanoyl-sn-glycerol 3-phosphate [cytosol] => ADP [cytosol] + H+ [cytosol] + 1,2-dihexadecanoyl-sn-glycerol 3-phosphate [periplasm] + Phosphate [cytosol]
   Genes: gene519

57. Phosphatidate transport via ABC system (n-C16:1, periplasm)
   ATP [cytosol] + H2O [cytosol] + 1,2-dihexadec-9-enoyl-sn-glycerol 3-phosphate [cytosol] => ADP [cytosol] + H+ [cytosol] + 1,2-dihexadec-9-enoyl-sn-glycerol 3-phosphate [periplasm] + Phosphate [cytosol]
   Genes: gene519

58. Phosphatidate transport via ABC system (n-C18:0, periplasm)
   ATP [cytosol] + H2O [cytosol] + 1,2-dioctadecanoyl-sn-glycerol 3-phosphate [cytosol] => ADP [cytosol] + H+ [cytosol] + 1,2-dioctadecanoyl-sn-glycerol 3-phosphate [periplasm] + Phosphate [cytosol]
   Genes: gene519

59. Phosphatidate transport via ABC system (n-C18:1, periplasm)
   ATP [cytosol] + H2O [cytosol] + 1,2-dioctadec-11-enoyl-sn-glycerol 3-phosphate [cytosol] => ADP [cytosol] + H+ [cytosol] + 1,2-dioctadec-11-enoyl-sn-glycerol 3-phosphate [periplasm] + Phosphate [cytosol]
   Genes: gene519

60. Phosphatidylethanolamine transport via ABC system (n-C12:0, periplasm)
   ATP [cytosol] + H2O [cytosol] + Phosphatidylethanolamine (didodecanoyl, n-C12:0) [cytosol] => ADP [cytosol] + H+ [cytosol] + Phosphatidylethanolamine (didodecanoyl, n-C12:0) [periplasm] + Phosphate [cytosol]
   Genes: gene519

61. Phosphatidylethanolamine transport via ABC system (n-C14:1, periplasm)
   ATP [cytosol] + H2O [cytosol] + Phosphatidylethanolamine (ditetradec-7-enoyl, n-C14:1) [cytosol] => ADP [cytosol] + H+ [cytosol] + Phosphatidylethanolamine (ditetradec-7-enoyl, n-C14:1) [periplasm] + Phosphate [cytosol]
   Genes: gene519

62. Phosphatidylethanolamine transport via ABC system (n-C16:1, periplasm)
   ATP [cytosol] + H2O [cytosol] + Phosphatidylethanolamine (dihexadec-9enoyl, n-C16:1) [cytosol] => ADP [cytosol] + H+ [cytosol] + Phosphatidylethanolamine (dihexadec-9enoyl, n-C16:1) [periplasm] + Phosphate [cytosol]
   Genes: gene519

63. Phosphatidylglycerol transport via ABC system (n-C12:0, periplasm)
   ATP [cytosol] + H2O [cytosol] + Phosphatidylglycerol (didodecanoyl, n-C12:0) [cytosol] => ADP [cytosol] + H+ [cytosol] + Phosphatidylglycerol (didodecanoyl, n-C12:0) [periplasm] + Phosphate [cytosol]
   Genes: gene519

64. Phosphatidylglycerol transport via ABC system (n-C14:0, periplasm)
   ATP [cytosol] + H2O [cytosol] + Phosphatidylglycerol (ditetradecanoyl, n-C14:0) [cytosol] => ADP [cytosol] + H+ [cytosol] + Phosphatidylglycerol (ditetradecanoyl, n-C14:0) [periplasm] + Phosphate [cytosol]
   Genes: gene519

65. Phosphatidylglycerol transport via ABC system (n-C14:1, periplasm)
   ATP [cytosol] + H2O [cytosol] + Phosphatidylglycerol (ditetradec-7-enoyl, n-C14:1) [cytosol] => ADP [cytosol] + H+ [cytosol] + Phosphatidylglycerol (ditetradec-7-enoyl, n-C14:1) [periplasm] + Phosphate [cytosol]
   Genes: gene519

66. Phosphatidylglycerol transport via ABC system (n-C16:0, periplasm)
   ATP [cytosol] + H2O [cytosol] + Phosphatidylglycerol (dihexadecanoyl, n-C16:0) [cytosol] => ADP [cytosol] + H+ [cytosol] + Phosphatidylglycerol (dihexadecanoyl, n-C16:0) [periplasm] + Phosphate [cytosol]
   Genes: gene519

67. Phosphatidylglycerol transport via ABC system (n-C16:1, periplasm)
   ATP [cytosol] + H2O [cytosol] + Phosphatidylglycerol (dihexadec-9-enoyl, n-C16:1) [cytosol] => ADP [cytosol] + H+ [cytosol] + Phosphatidylglycerol (dihexadec-9-enoyl, n-C16:1) [periplasm] + Phosphate [cytosol]
   Genes: gene519

68. Phosphatidylglycerol transport via ABC system (n-C18:0, periplasm)
   ATP [cytosol] + H2O [cytosol] + Phosphatidylglycerol (dioctadecanoyl, n-C18:0) [cytosol] => ADP [cytosol] + H+ [cytosol] + Phosphatidylglycerol (dioctadecanoyl, n-C18:0) [periplasm] + Phosphate [cytosol]
   Genes: gene519

69. Phosphatidylglycerol transport via ABC system (n-C18:1, periplasm)
   ATP [cytosol] + H2O [cytosol] + Phosphatidylglycerol (dioctadec-11-enoyl, n-C18:1) [cytosol] => ADP [cytosol] + H+ [cytosol] + Phosphatidylglycerol (dioctadec-11-enoyl, n-C18:1) [periplasm] + Phosphate [cytosol]
   Genes: gene519

70. Phosphatidylglycerophosphate transport via ABC system (n-C12:0, periplasm)
   ATP [cytosol] + H2O [cytosol] + Phosphatidylglycerophosphate (didodecanoyl, n-C12:0) [cytosol] => ADP [cytosol] + H+ [cytosol] + Phosphatidylglycerophosphate (didodecanoyl, n-C12:0) [periplasm] + Phosphate [cytosol]
   Genes: gene519

71. Phosphatidylglycerophosphate transport via ABC system (n-C14:0, periplasm)
   ATP [cytosol] + H2O [cytosol] + Phosphatidylglycerophosphate (ditetradecanoyl, n-C14:0) [cytosol] => ADP [cytosol] + H+ [cytosol] + Phosphatidylglycerophosphate (ditetradecanoyl, n-C14:0) [periplasm] + Phosphate [cytosol]
   Genes: gene519

72. Phosphatidylglycerophosphate transport via ABC system (n-C14:1, periplasm)
   ATP [cytosol] + H2O [cytosol] + Phosphatidylglycerophosphate (ditetradec-7-enoyl, n-C14:1) [cytosol] => ADP [cytosol] + H+ [cytosol] + Phosphatidylglycerophosphate (ditetradec-7-enoyl, n-C14:1) [periplasm] + Phosphate [cytosol]
   Genes: gene519

73. Phosphatidylglycerophosphate transport via ABC system (n-C16:0, periplasm)
   ATP [cytosol] + H2O [cytosol] + Phosphatidylglycerophosphate (dihexadecanoyl, n-C16:0) [cytosol] => ADP [cytosol] + H+ [cytosol] + Phosphatidylglycerophosphate (dihexadecanoyl, n-C16:0) [periplasm] + Phosphate [cytosol]
   Genes: gene519

74. Phosphatidylglycerophosphate transport via ABC system (n-C16:1, periplasm)
   ATP [cytosol] + H2O [cytosol] + Phosphatidylglycerophosphate (dihexadec-9-enoyl, n-C16:1) [cytosol] => ADP [cytosol] + H+ [cytosol] + Phosphatidylglycerophosphate (dihexadec-9-enoyl, n-C16:1) [periplasm] + Phosphate [cytosol]
   Genes: gene519

75. Phosphatidylglycerophosphate transport via ABC system (n-C18:0, periplasm)
   ATP [cytosol] + H2O [cytosol] + Phosphatidylglycerophosphate (dioctadecanoyl, n-C18:0) [cytosol] => ADP [cytosol] + H+ [cytosol] + Phosphatidylglycerophosphate (dioctadecanoyl, n-C18:0) [periplasm] + Phosphate [cytosol]
   Genes: gene519

76. Phosphatidylglycerophosphate transport via ABC system (n-C18:1, periplasm)
   ATP [cytosol] + H2O [cytosol] + Phosphatidylglycerophosphate (dioctadec-11-enoyl, n-C18:1) [cytosol] => ADP [cytosol] + H+ [cytosol] + Phosphatidylglycerophosphate (dioctadec-11-enoyl, n-C18:1) [periplasm] + Phosphate [cytosol]
   Genes: gene519

77. Pyridoxine import
   Pyridoxine [periplasm] => Pyridoxine [cytosol]

78. Salmochelin S4 transport via ABC system periplasm
   ATP [cytosol] + H2O [cytosol] + Salmochelin-S4 [cytosol] => ADP [cytosol] + H+ [cytosol] + Phosphate [cytosol] + Salmochelin-S4 [periplasm]
   Genes: gene520

79. Sulfite transport via ABC system (periplasm)
   ATP [cytosol] + H2O [cytosol] + Sulfite [periplasm] => ADP [cytosol] + H+ [cytosol] + Phosphate [cytosol] + Sulfite [cytosol]
   Genes: gene116

80. Xanthine reversible transport (periplasm)
   Xanthine [periplasm] <=> Xanthine [cytosol]

81. Zinc transport out via antiport (periplasm)
   H+ [periplasm] + Potassium [periplasm] + Zinc [cytosol] => H+ [cytosol] + Potassium [cytosol] + Zinc [periplasm]
   Genes: gene206

82. Chromate transport via ABC system (periplasm)
   ATP [cytosol] + Chromate [periplasm] + H2O [cytosol] => ADP [cytosol] + Chromate [cytosol] + H+ [cytosol] + Phosphate [cytosol]
   Genes: gene116

83. Chromate transport out via proton antiport (cytoplasm to periplasm)
   Chromate [cytosol] + H+ [periplasm] => Chromate [periplasm] + H+ [cytosol]

84. Glutathione export via ABC system (cytoplasm to periplasm)
   ATP [cytosol] + Reduced glutathione [cytosol] + H2O [cytosol] => ADP [cytosol] + Reduced glutathione [periplasm] + H+ [cytosol] + Phosphate [cytosol]
   Genes: gene111 or gene291 or gene341

85. Reduced glutathione via ABC system (periplasm)
   ATP [cytosol] + Reduced glutathione [periplasm] + H2O [cytosol] => ADP [cytosol] + Reduced glutathione [cytosol] + H+ [cytosol] + Phosphate [cytosol]
   Genes: gene355

Subsystem: Transport, Inner Membrane